2-deoxy-D-glucose 6-phosphate degradation in an organism or community that the file does not name
Subsystem of VYCS01-draft (chinnyy/Gapseq_sponge_MAGs), a genome-scale metabolic model of an organism or community that the file does not name. It holds 3 reactions and 1 gene.

1. D-Fructose 1,6-bisphosphate phosphohydrolase, EC 3.1.3.68
   H2O + D-fructose-1,6-bisphosphate -> Phosphate + D-fructose-1-phosphate  (cytosol)
   Genes: contig_1_855273_855911

2. rxn12188, EC 3.1.3.68
   H2O + D-fructose-1-phosphate -> Phosphate + D-Fructose  (cytosol)
   Genes: contig_1_855273_855911

3. 2-Deoxy-D-glucose 6-phosphate phosphohydrolase, EC 3.1.3.68
   H2O + 2-Deoxy-D-glucose 6-phosphate -> H+ + Phosphate + 2-Deoxy-D-glucose  (cytosol)
   Genes: contig_1_855273_855911